One subsystem of 1280940.3 (emmamglass/PATHGENN), a genome-scale metabolic model of Mycoplasmoides pneumoniae M2592: 6 reactions and 3 genes.
The model file names no subsystems; reactions are grouped by the subsystem or pathway that their identifiers have in BiGG, VMH, KEGG or MetaCyc, so a group may be only a fragment of its pathway.
The model names genes by KEGG entries, such as mpn:MPN257. These are probably homologs, not this organism's own genes.

reaction | equation | compartment | EC | gene rule | PMID
4-epimerase | UDP-glucose <=> UDP-galactose | cytosol | 5.1.3.2 | mpn:MPN257 | -
UDP-D-galactopyranose furanomutase | UDP-galactose <=> UDP-D-galacto-1,4-furanose | cytosol | 5.4.99.9 | mpm:MPNA2780 | -
CTP:D-Tagatose 6-phosphate 1-phosphotransferase | D-Tagatose 6-phosphate + CTP <=> D-Tagatose 1,6-biphosphate + H+ + CDP | cytosol | 2.7.1.11 | mpn:MPN302 | -
ITP:D-Tagatose 6-phosphate 1-phosphotransferase | ITP + D-Tagatose 6-phosphate <=> H+ + IDP + D-Tagatose 1,6-biphosphate | cytosol | 2.7.1.11 | mpn:MPN302 | -
UTP:D-Tagatose 6-phosphate 1-phosphotransferase | UTP + D-Tagatose 6-phosphate <=> UDP + H+ + D-Tagatose 1,6-biphosphate | cytosol | 2.7.1.11 | mpn:MPN302 | -
ATP:D-tagatose-6-phosphate 1-phosphotransferase | ATP + D-Tagatose 6-phosphate <=> ADP + H+ + D-Tagatose 1,6-biphosphate | cytosol | 2.7.1.11, 2.7.1.144, 2.7.1.56 | mpn:MPN302 | -

Genes: mpn:MPN257, mpm:MPNA2780, mpn:MPN302

Subsystem: Galactose metabolism